iYL1228 strain model KP12777: Nucleotide Salvage Pathway
Organism: Klebsiella pneumoniae strain KP12777
120 reactions and 58 genes.

1. 2',3'-cyclic-nucleotide phosphodiesterase (UMP) (periplasm) (23PDE2pp), EC 3.1.4.16
   2',3'-Cyclic UMP + H2O -> 3 UMP C9H11N2O9P + H+  (periplasm)
   Genes: cpdB [KPN_04607]

2. 3'-nucleotidase (UMP) (periplasm) (3NTD2pp), EC 3.1.3.6
   3 UMP C9H11N2O9P + H2O -> Phosphate + Uridine  (periplasm)
   Genes: cpdB [KPN_04607]

3. 2',3'-cyclic-nucleotide phosphodiesterase (CMP) (periplasm) (23PDE4pp), EC 3.1.4.16
   2',3'-Cyclic CMP + H2O -> 3 CMP C9H12N3O8P + H+  (periplasm)
   Genes: cpdB [KPN_04607]

4. 3'-nucleotidase (CMP) (periplasm) (3NTD4pp), EC 3.1.3.6
   3 CMP C9H12N3O8P + H2O -> Cytidine + Phosphate  (periplasm)
   Genes: cpdB [KPN_04607]

5. 2',3'-cyclic-nucleotide phosphodiesterase (AMP) (periplasm) (23PDE7pp), EC 3.1.4.16
   2',3'-Cyclic AMP + H2O -> 3 AMP C10H12N5O7P + H+  (periplasm)
   Genes: cpdB [KPN_04607]

6. 3'-nucleotidase (AMP) (periplasm) (3NTD7pp), EC 3.1.3.6
   3 AMP C10H12N5O7P + H2O -> Adenosine + Phosphate  (periplasm)
   Genes: cpdB [KPN_04607]

7. 2',3'-cyclic-nucleotide phosphodiesterase (GMP) (periplasm) (23PDE9pp), EC 3.1.4.16
   2',3'-Cyclic GMP + H2O -> Guanosine 3 phosphate C10H12N5O8P + H+  (periplasm)
   Genes: cpdB [KPN_04607]

8. 3'-nucleotidase (GMP) (periplasm) (3NTD9pp), EC 3.1.3.6
   Guanosine 3 phosphate C10H12N5O8P + H2O -> Guanosine + Phosphate  (periplasm)
   Genes: cpdB [KPN_04607]

9. Adenylate kinase (ADK1), EC 2.7.4.3
   AMP C10H12N5O7P + ATP C10H12N5O13P3 <-> 2 ADP C10H12N5O10P2  (cytosol)
   Genes: adk [KPN_00456]

10. Adentylate kinase (GTP) (ADK3), EC 2.7.4.10, 2.7.4.4
   AMP C10H12N5O7P + GTP C10H12N5O14P3 <-> ADP C10H12N5O10P2 + GDP C10H12N5O11P2  (cytosol)
   Genes: adk [KPN_00456]

11. Adentylate kinase (ITP) (ADK4)
   AMP C10H12N5O7P + ITP C10H11N4O14P3 <-> ADP C10H12N5O10P2 + IDP C10H11N4O11P2  (cytosol)
   Genes: adk [KPN_00456]

12. Adenylate cyclase (ADNCYC), EC 4.6.1.1
   ATP C10H12N5O13P3 -> CAMP C10H11N5O6P + Diphosphate  (cytosol)
   Genes: cyaA [KPN_04305]

13. ADPribose diphosphatase (ADPRDP), EC 3.6.1.13
   ADPribose C15H21N5O14P2 + H2O -> AMP C10H12N5O7P + 2 H+ + Alpha-D-Ribose 5-phosphate  (cytosol)
   Genes: yrfE [KPN_03768]

14. AMP nucleosidase (AMPN), EC 3.2.2.4
   AMP C10H12N5O7P + H2O -> Adenine + Alpha-D-Ribose 5-phosphate  (cytosol)
   Genes: amn [KPN_02445]

15. Adenine phosphoribosyltransferase (ADPT), EC 2.4.2.7, 2.4.2.8
   Adenine + 5-Phospho-alpha-D-ribose 1-diphosphate -> AMP C10H12N5O7P + Diphosphate  (cytosol)
   Genes: apt [KPN_00451]

16. Purine-nucleoside phosphorylase (Adenosine) (PUNP1), EC 2.4.2.1
   Adenosine + Phosphate <-> Adenine + Alpha-D-Ribose 1-phosphate  (cytosol)
   Genes: deoD [KPN_04840]

17. Purine-nucleoside phosphorylase (Deoxyadenosine) (PUNP2), EC 2.4.2.1
   Deoxyadenosine + Phosphate <-> 2-Deoxy-D-ribose 1-phosphate + Adenine  (cytosol)
   Genes: deoD [KPN_04840]

18. Deoxyuridine phosphorylase (DURIPP), EC 2.4.2.1, 2.4.2.2, 2.4.2.3
   Deoxyuridine + Phosphate <-> 2-Deoxy-D-ribose 1-phosphate + Uracil  (cytosol)
   Genes: deoD [KPN_04840] or deoA [KPN_04838]

19. Purine-nucleoside phosphorylase (Deoxyguanosine) (PUNP4), EC 2.4.2.1, 2.4.2.4
   Deoxyguanosine + Phosphate <-> 2-Deoxy-D-ribose 1-phosphate + Guanine  (cytosol)
   Genes: deoD [KPN_04840]

20. Purine-nucleoside phosphorylase (Deoxyinosine) (PUNP6), EC 2.4.2.1, 2.4.2.4
   Deoxyinosine + Phosphate <-> 2-Deoxy-D-ribose 1-phosphate + Hypoxanthine  (cytosol)
   Genes: deoD [KPN_04840]

21. Thymidine phosphorylase (TMDPP), EC 2.4.2.2, 2.4.2.4
   Phosphate + Thymidine C10H14N2O5 <-> 2-Deoxy-D-ribose 1-phosphate + Thymine C5H6N2O2  (cytosol)
   Genes: deoA [KPN_04838]

22. Hypoxanthine phosphoribosyltransferase (Hypoxanthine) (HXPRT), EC 2.4.2.8
   Hypoxanthine + 5-Phospho-alpha-D-ribose 1-diphosphate -> IMP C10H11N4O8P + Diphosphate  (cytosol)
   Genes: gpt [KPN_00250] or hpt [KPN_00133]

23. 5'-nucleotidase (IMP) (NTD11), EC 3.1.3.5, 3.1.3.99
   H2O + IMP C10H11N4O8P -> Inosine + Phosphate  (cytosol)
   Genes: surE [KPN_03106]

24. Inosine hydrolase (INSH), EC 3.2.2.1, 3.2.2.2, 3.2.2.8
   H2O + Inosine -> Hypoxanthine + D-Ribose  (cytosol)
   Genes: rihC [KPN_00025]

25. Purine-nucleoside phosphorylase (Inosine) (PUNP5), EC 2.4.2.1, 2.4.2.15
   Inosine + Phosphate <-> Hypoxanthine + Alpha-D-Ribose 1-phosphate  (cytosol)
   Genes: deoD [KPN_04840]

26. Purine-nucleoside phosphorylase (Guanosine) (PUNP3), EC 2.4.2.1, 2.4.2.15
   Guanosine + Phosphate <-> Guanine + Alpha-D-Ribose 1-phosphate  (cytosol)
   Genes: deoD [KPN_04840]

27. Guanine deaminase (GUAD), EC 3.5.4.3
   Guanine + H2O + H+ -> Ammonium + Xanthine  (cytosol)
   Genes: KPN_01791

28. Xanthine phosphoribosyltransferase (XPPT), EC 2.4.2.22, 2.4.2.8
   5-Phospho-alpha-D-ribose 1-diphosphate + Xanthine -> Diphosphate + Xanthosine 5'-phosphate  (cytosol)
   Genes: gpt [KPN_00250]

29. 5'-nucleotidase (XMP) (NTD10), EC 3.1.3.5
   H2O + Xanthosine 5'-phosphate -> Phosphate + Xanthosine  (cytosol)
   Genes: surE [KPN_03106]

30. Xanthosine hydrolase (XTSNH), EC 3.2.2.1
   H2O + Xanthosine -> D-Ribose + Xanthine  (cytosol)
   Genes: rihC [KPN_00025]

31. Guanine phosphoribosyltransferase (GUAPRT), EC 2.4.2.22, 2.4.2.7, 2.4.2.8
   Guanine + 5-Phospho-alpha-D-ribose 1-diphosphate -> GMP C10H12N5O8P + Diphosphate  (cytosol)
   Genes: hpt [KPN_00133] or gpt [KPN_00250]

32. Guanylate kinase (GMP:ATP) (GK1), EC 2.7.4.8
   ATP C10H12N5O13P3 + GMP C10H12N5O8P <-> ADP C10H12N5O10P2 + GDP C10H12N5O11P2  (cytosol)
   Genes: gmk [KPN_03996]

33. 5'-nucleotidase (GMP) (NTD9), EC 3.1.3.5
   GMP C10H12N5O8P + H2O -> Guanosine + Phosphate  (cytosol)
   Genes: surE [KPN_03106]

34. Guanosine kinase (GSNK), EC 2.7.1.73
   ATP C10H12N5O13P3 + Guanosine -> ADP C10H12N5O10P2 + GMP C10H12N5O8P + H+  (cytosol)
   Genes: gsk [KPN_00458]

35. Pyrimidine-nucleoside phosphorylase (uracil) (PYNP2r), EC 2.4.2.2, 2.4.2.3
   Phosphate + Uridine <-> Alpha-D-Ribose 1-phosphate + Uracil  (cytosol)
   Genes: udp [KPN_04327]

36. Uracil phosphoribosyltransferase (UPPRT), EC 2.4.2.9
   5-Phospho-alpha-D-ribose 1-diphosphate + Uracil -> Diphosphate + UMP C9H11N2O9P  (cytosol)
   Genes: upp [KPN_02821]

37. 5'-nucleotidase (UMP) (NTD2), EC 3.1.3.5
   H2O + UMP C9H11N2O9P -> Phosphate + Uridine  (cytosol)
   Genes: yjjG [KPN_04830] or surE [KPN_03106]

38. Uridine kinase (GTP:Uridine) (URIK2), EC 2.7.1.48
   GTP C10H12N5O14P3 + Uridine -> GDP C10H12N5O11P2 + H+ + UMP C9H11N2O9P  (cytosol)
   Genes: udk [KPN_02519]

39. UMP kinase (UMPK), EC 2.7.4.14, 2.7.4.22, 2.7.4.4
   ATP C10H12N5O13P3 + UMP C9H11N2O9P <-> ADP C10H12N5O10P2 + UDP C9H11N2O12P2  (cytosol)
   Genes: cmk [KPN_00937] or pyrH [KPN_00184]

40. Nucleoside-diphosphate kinase (ATP:UDP) (NDPK2), EC 2.7.4.6
   ATP C10H12N5O13P3 + UDP C9H11N2O12P2 <-> ADP C10H12N5O10P2 + UTP C9H11N2O15P3  (cytosol)
   Genes: adk [KPN_00456] or ndk [KPN_02848]

41. Nucleoside triphosphate pyrophosphorylase (utp) (NTPP8), EC 3.6.1.8, 3.6.1.9
   H2O + UTP C9H11N2O15P3 -> H+ + Diphosphate + UMP C9H11N2O9P  (cytosol)
   Genes: mazG [KPN_03125]

42. Ribonucleoside-triphosphate reductase (UTP) (flavodoxin) (RNTR4c)
   Flavodoxin (reduced) - obsolete + UTP C9H11N2O15P3 -> DUTP C9H11N2O14P3 + Flavodoxin (oxidized) - obsolete + H2O  (cytosol)
   Genes: (fldA [KPN_00707] and nrdD [KPN_04646] and fpr [KPN_04002] and nrdG [KPN_04645]) or (nrdD [KPN_04646] and fldB [KPN_03323]) or (nrdD [KPN_04646] and fldA [KPN_00707]) or (fldB [KPN_03323] and nrdD [KPN_04646] and fpr [KPN_04002] and nrdG [KPN_04645])

43. DUTP diphosphatase (DUTPDP), EC 3.6.1.-, 3.6.1.23, 3.6.1.9
   DUTP C9H11N2O14P3 + H2O -> DUMP C9H11N2O8P + H+ + Diphosphate  (cytosol)
   Genes: yfaO [KPN_02657] or dut [KPN_03980]

44. 5'-nucleotidase (dUMP) (NTD1), EC 3.1.3.5, 3.1.3.89
   DUMP C9H11N2O8P + H2O -> Deoxyuridine + Phosphate  (cytosol)
   Genes: surE [KPN_03106] or yjjG [KPN_04830]

45. Deoxyuridine kinase (ATP:Deoxyuridine) (DURIK1), EC 2.7.1.145, 2.7.1.21
   ATP C10H12N5O13P3 + Deoxyuridine -> ADP C10H12N5O10P2 + DUMP C9H11N2O8P + H+  (cytosol)
   Genes: tdk [KPN_02200]

46. Thymidylate synthase (TMDS), EC 2.1.1.45
   DUMP C9H11N2O8P + 5,10-Methylenetetrahydrofolate -> 7,8-Dihydrofolate + DTMP C10H13N2O8P  (cytosol)
   Genes: thyA [KPN_03236]

47. DTMP kinase (DTMPK), EC 2.7.4.12, 2.7.4.13, 2.7.4.9
   ATP C10H12N5O13P3 + DTMP C10H13N2O8P <-> ADP C10H12N5O10P2 + DTDP C10H13N2O11P2  (cytosol)
   Genes: tmk [KPN_01096]

48. Nucleoside-diphosphate kinase (ATP:dTDP) (NDPK4), EC 2.7.4.6
   ATP C10H12N5O13P3 + DTDP C10H13N2O11P2 <-> ADP C10H12N5O10P2 + DTTP C10H13N2O14P3  (cytosol)
   Genes: adk [KPN_00456] or ndk [KPN_02848]

49. Nucleoside triphosphate pyrophosphorylase (dttp) (NTPP7), EC 3.6.1.19, 3.6.1.9
   DTTP C10H13N2O14P3 + H2O -> DTMP C10H13N2O8P + H+ + Diphosphate  (cytosol)
   Genes: yfaO [KPN_02657] or mazG [KPN_03125]

50. 5'-nucleotidase (dTMP) (NTD5), EC 3.1.3.35, 3.1.3.5, 3.1.3.89
   DTMP C10H13N2O8P + H2O -> Phosphate + Thymidine C10H14N2O5  (cytosol)
   Genes: surE [KPN_03106] or yjjG [KPN_04830]

51. Thymidine kinase (ATP:thymidine) (TMDK1), EC 2.7.1.145, 2.7.1.21
   ATP C10H12N5O13P3 + Thymidine C10H14N2O5 -> ADP C10H12N5O10P2 + DTMP C10H13N2O8P + H+  (cytosol)
   Genes: tdk [KPN_02200]

52. Uridylate kinase (dUMP) (URIDK2r), EC 2.7.4.13, 2.7.4.4, 2.7.4.9
   ATP C10H12N5O13P3 + DUMP C9H11N2O8P <-> ADP C10H12N5O10P2 + DUDP C9H11N2O11P2  (cytosol)
   Genes: pyrH [KPN_00184]

53. Nucleoside-diphosphate kinase (ATP:dUDP) (NDPK6), EC 2.7.4.6
   ATP C10H12N5O13P3 + DUDP C9H11N2O11P2 <-> ADP C10H12N5O10P2 + DUTP C9H11N2O14P3  (cytosol)
   Genes: adk [KPN_00456] or ndk [KPN_02848]

54. Ribonucleoside-diphosphate reductase (UDP) (RNDR4), EC 1.17.4.1
   Reduced thioredoxin + UDP C9H11N2O12P2 -> DUDP C9H11N2O11P2 + H2O + Oxidized thioredoxin  (cytosol)
   Genes: (nrdA [KPN_02642] and trxA [KPN_04282] and nrdB [KPN_02643]) or (nrdA [KPN_02642] and nrdB [KPN_02643] and trxC [KPN_02905])

55. Ribonucleoside-diphosphate reductase (UDP) (glutaredoxin) (RNDR4b)
   Glutaredoxin (reduced) + UDP C9H11N2O12P2 -> DUDP C9H11N2O11P2 + Glutaredoxin (oxidized) + H2O  (cytosol)
   Genes: (nrdF [KPN_03007] and nrdE [KPN_03006] and grxC [KPN_03954]) or (nrdE [KPN_03006] and nrdF [KPN_03007] and grxA [KPN_00880]) or (nrdE [KPN_03006] and nrdF [KPN_03007] and ydhD [KPN_01992])

56. Insosine kinase (INSK), EC 2.7.1.73
   ATP C10H12N5O13P3 + Inosine -> ADP C10H12N5O10P2 + H+ + IMP C10H11N4O8P  (cytosol)
   Genes: gsk [KPN_00458]

57. Ap4A hydrolase (AP4AH), EC 3.6.1.41
   P1,P4-Bis(5'-adenosyl) tetraphosphate + H2O -> 2 ADP C10H12N5O10P2 + 2 H+  (cytosol)
   Genes: apaH [KPN_00046]

58. Ap5A hydrolase (AP5AH), EC 3.6.1.61
   P1,P5-Bis(5'-adenosyl) pentaphosphate + H2O -> ADP C10H12N5O10P2 + ATP C10H12N5O13P3 + 2 H+  (cytosol)
   Genes: apaH [KPN_00046]

59. Cytosine deaminase (CSND), EC 3.5.4.1
   Cytosine + H2O + H+ -> Ammonium + Uracil  (cytosol)
   Genes: codA [KPN_03751] or KPN_00632

60. Gp4G hydrolase (GP4GH)
   P1,P4-Bis(5'-guanosyl) tetraphosphate + H2O -> 2 GDP C10H12N5O11P2 + 2 H+  (cytosol)
   Genes: apaH [KPN_00046]

61. Nucleoside-diphosphate kinase (ATP:GDP) (NDPK1), EC 2.7.4.6
   ATP C10H12N5O13P3 + GDP C10H12N5O11P2 <-> ADP C10H12N5O10P2 + GTP C10H12N5O14P3  (cytosol)
   Genes: ndk [KPN_02848] or adk [KPN_00456]

62. Nicotinate-nucleotide adenylyltransferase (NNATr), EC 2.7.7.1, 2.7.7.18
   ATP C10H12N5O13P3 + H+ + Nicotinate D-ribonucleotide <-> Deamino-NAD+ + Diphosphate  (cytosol)
   Genes: nadD [KPN_00671]

63. 5'-nucleotidase (XMP) (NTD10pp), EC 3.1.3.5
   H2O + Xanthosine 5'-phosphate -> Phosphate + Xanthosine  (periplasm)
   Genes: aphA [KPN_04442] or ushA [KPN_00461]

64. 5'-nucleotidase (IMP) (NTD11pp), EC 3.1.3.5, 3.1.3.99
   H2O + IMP C10H11N4O8P -> Inosine + Phosphate  (periplasm)
   Genes: aphA [KPN_04442] or ushA [KPN_00461]

65. 5'-nucleotidase (dIMP) (periplasm) (NTD12pp)
   DIMP C10H12N4O7P + H2O -> Deoxyinosine + Phosphate  (periplasm)
   Genes: aphA [KPN_04442] or ushA [KPN_00461]

66. 5'-nucleotidase (dUMP) (NTD1pp), EC 3.1.3.5, 3.1.3.89
   DUMP C9H11N2O8P + H2O -> Deoxyuridine + Phosphate  (periplasm)
   Genes: aphA [KPN_04442] or ushA [KPN_00461]

67. 5'-nucleotidase (UMP) (NTD2pp), EC 3.1.3.5
   H2O + UMP C9H11N2O9P -> Phosphate + Uridine  (periplasm)
   Genes: aphA [KPN_04442] or ushA [KPN_00461]

68. 5'-nucleotidase (dCMP) (NTD3pp), EC 3.1.3.5, 3.1.3.89
   DCMP C9H12N3O7P + H2O -> Deoxycytidine + Phosphate  (periplasm)
   Genes: ushA [KPN_00461] or aphA [KPN_04442]

69. 5'-nucleotidase (CMP) (NTD4pp), EC 3.1.3.5, 3.1.3.91
   CMP C9H12N3O8P + H2O -> Cytidine + Phosphate  (periplasm)
   Genes: ushA [KPN_00461] or aphA [KPN_04442]

70. 5'-nucleotidase (dTMP) (NTD5pp), EC 3.1.3.35, 3.1.3.5, 3.1.3.89
   DTMP C10H13N2O8P + H2O -> Phosphate + Thymidine C10H14N2O5  (periplasm)
   Genes: ushA [KPN_00461] or aphA [KPN_04442]

71. 5'-nucleotidase (dAMP) (NTD6pp), EC 3.1.3.5, 3.1.3.89
   DAMP C10H12N5O6P + H2O -> Deoxyadenosine + Phosphate  (periplasm)
   Genes: ushA [KPN_00461] or aphA [KPN_04442]

72. 5'-nucleotidase (AMP) (NTD7), EC 3.1.3.5
   AMP C10H12N5O7P + H2O -> Adenosine + Phosphate  (cytosol)
   Genes: surE [KPN_03106]

73. Adenosine deaminase (ADA), EC 3.5.4.4
   Adenosine + H2O + H+ -> Inosine + Ammonium  (cytosol)
   Genes: add [KPN_01958]

74. Adenosine kinase (ADNK1), EC 2.7.1.20, 2.7.1.74
   Adenosine + ATP C10H12N5O13P3 -> ADP C10H12N5O10P2 + AMP C10H12N5O7P + H+  (cytosol)
   Genes: adk [KPN_00456]

75. 5'-nucleotidase (AMP) (NTD7pp), EC 3.1.3.5
   AMP C10H12N5O7P + H2O -> Adenosine + Phosphate  (periplasm)
   Genes: ushA [KPN_00461] or aphA [KPN_04442]

76. 5'-nucleotidase (dGMP) (NTD8pp), EC 3.1.3.5, 3.1.3.89
   DGMP C10H12N5O7P + H2O -> Deoxyguanosine + Phosphate  (periplasm)
   Genes: aphA [KPN_04442] or ushA [KPN_00461]

77. 5'-nucleotidase (GMP) (NTD9pp), EC 3.1.3.5
   GMP C10H12N5O8P + H2O -> Guanosine + Phosphate  (periplasm)
   Genes: ushA [KPN_00461] or aphA [KPN_04442]

78. Nucleoside-triphosphatase (ITP) (NTP10), EC 3.6.1, 3.6.1.5
   H2O + ITP C10H11N4O14P3 -> H+ + IDP C10H11N4O11P2 + Phosphate  (cytosol)
   Genes: yjjX [KPN_04849] or yjeQ [KPN_04558]

79. Nucleoside-triphosphatase (dITP) (NTP11)
   DITP(4-) + H2O -> DIDP; 2'-deoxyinosine-5'-diphosphate(3-) + H+ + Phosphate  (cytosol)
   Genes: yjjX [KPN_04849]

80. Nucleoside-triphosphatase (XTP) (NTP12), EC 3.6.1
   H2O + XTP -> H+ + Phosphate + XDP  (cytosol)
   Genes: yjjX [KPN_04849]

81. Nucleoside-triphosphatase (GTP) (NTP3), EC 3.6.1.15, 3.6.1.5, 3.6.5.1
   GTP C10H12N5O14P3 + H2O -> GDP C10H12N5O11P2 + H+ + Phosphate  (cytosol)
   Genes: yjeQ [KPN_04558]

82. Nucleoside triphosphate pyrophosphorylase (ditp) (NTPP10), EC 3.6.1.-, 3.6.1.66
   DITP(4-) + H2O -> DIMP C10H12N4O7P + H+ + Diphosphate  (cytosol)
   Genes: yggV [KPN_03388]

83. 5'-nucleotidase (dIMP) (NTD12)
   DIMP C10H12N4O7P + H2O -> Deoxyinosine + Phosphate  (cytosol)
   Genes: surE [KPN_03106]

84. Nucleoside triphosphate pyrophosphorylase (xtp) (NTPP11), EC 3.6.1.-, 3.6.1.66
   H2O + XTP -> H+ + Diphosphate + Xanthosine 5'-phosphate  (cytosol)
   Genes: yggV [KPN_03388]

85. Nucleoside triphosphate pyrophosphorylase (gtp) (NTPP2), EC 3.6.1.-, 3.6.1.8, 3.6.1.9
   GTP C10H12N5O14P3 + H2O -> GMP C10H12N5O8P + H+ + Diphosphate  (cytosol)
   Genes: mazG [KPN_03125] or mutT [KPN_00103]

86. Nucleoside triphosphate pyrophosphorylase (atp) (NTPP6), EC 3.6.1.8, 3.6.1.9
   ATP C10H12N5O13P3 + H2O -> AMP C10H12N5O7P + H+ + Diphosphate  (cytosol)
   Genes: mazG [KPN_03125]

87. Nucleoside triphosphate pyrophosphorylase (itp) (NTPP9), EC 3.6.1.-, 3.6.1.8, 3.6.1.9
   H2O + ITP C10H11N4O14P3 -> H+ + IMP C10H11N4O8P + Diphosphate  (cytosol)
   Genes: yggV [KPN_03388]

88. Nucleoside triphosphate tripolyhydrolase (NTPTP2)
   GTP C10H12N5O14P3 + H2O -> Guanosine + Inorganic triphosphate  (cytosol)
   Genes: dgt [KPN_00175]

89. Ribonucleoside-diphosphate reductase (ADP) (RNDR1), EC 1.17.4.1
   ADP C10H12N5O10P2 + Reduced thioredoxin -> DADP C10H12N5O9P2 + H2O + Oxidized thioredoxin  (cytosol)
   Genes: (nrdA [KPN_02642] and trxA [KPN_04282] and nrdB [KPN_02643]) or (nrdA [KPN_02642] and nrdB [KPN_02643] and trxC [KPN_02905])

90. Deoxyadenylate kinase (DADK), EC 2.7.4.11, 2.7.4.13, 2.7.4.3
   ATP C10H12N5O13P3 + DAMP C10H12N5O6P <-> ADP C10H12N5O10P2 + DADP C10H12N5O9P2  (cytosol)
   Genes: adk [KPN_00456]

91. Nucleoside-diphosphate kinase (ATP:dADP) (NDPK8), EC 2.7.4.6
   ATP C10H12N5O13P3 + DADP C10H12N5O9P2 <-> ADP C10H12N5O10P2 + DATP C10H12N5O12P3  (cytosol)
   Genes: ndk [KPN_02848] or adk [KPN_00456]

92. Nucleoside triphosphate pyrophosphorylase (datp) (NTPP5), EC 3.6.1.19, 3.6.1.9
   DATP C10H12N5O12P3 + H2O -> DAMP C10H12N5O6P + H+ + Diphosphate  (cytosol)
   Genes: ntpA [KPN_02379] or mazG [KPN_03125]

93. 5'-nucleotidase (dAMP) (NTD6), EC 3.1.3.5, 3.1.3.89
   DAMP C10H12N5O6P + H2O -> Deoxyadenosine + Phosphate  (cytosol)
   Genes: surE [KPN_03106]

94. Deoxyadenosine deaminase (DADA), EC 3.5.4.4
   Deoxyadenosine + H2O + H+ -> Deoxyinosine + Ammonium  (cytosol)
   Genes: add [KPN_01958]

95. Ribonucleoside-diphosphate reductase (ADP) (glutaredoxin) (RNDR1b)
   ADP C10H12N5O10P2 + Glutaredoxin (reduced) -> DADP C10H12N5O9P2 + Glutaredoxin (oxidized) + H2O  (cytosol)
   Genes: (nrdF [KPN_03007] and nrdE [KPN_03006] and grxA [KPN_00880]) or (nrdE [KPN_03006] and nrdF [KPN_03007] and ydhD [KPN_01992]) or (nrdE [KPN_03006] and nrdF [KPN_03007] and grxC [KPN_03954])

96. Ribonucleoside-diphosphate reductase (GDP) (RNDR2), EC 1.17.4.1
   GDP C10H12N5O11P2 + Reduced thioredoxin -> DGDP C10H12N5O10P2 + H2O + Oxidized thioredoxin  (cytosol)
   Genes: (nrdA [KPN_02642] and nrdB [KPN_02643] and trxC [KPN_02905]) or (nrdA [KPN_02642] and trxA [KPN_04282] and nrdB [KPN_02643])

97. Deoxyguanylate kinase (dGMP:ATP) (DGK1), EC 2.7.4.12, 2.7.4.13, 2.7.4.8
   ATP C10H12N5O13P3 + DGMP C10H12N5O7P <-> ADP C10H12N5O10P2 + DGDP C10H12N5O10P2  (cytosol)
   Genes: gmk [KPN_03996]

98. Nucleoside-diphosphate kinase (ATP:dGDP) (NDPK5), EC 2.7.4.6
   ATP C10H12N5O13P3 + DGDP C10H12N5O10P2 <-> ADP C10H12N5O10P2 + DGTP C10H12N5O13P3  (cytosol)
   Genes: adk [KPN_00456] or ndk [KPN_02848]

99. Nucleoside triphosphate pyrophosphorylase (dgtp) (NTPP1), EC 3.6.1.-, 3.6.1.19, 3.6.1.9
   DGTP C10H12N5O13P3 + H2O -> DGMP C10H12N5O7P + H+ + Diphosphate  (cytosol)
   Genes: mazG [KPN_03125] or mutT [KPN_00103]

100. 5'-nucleotidase (dGMP) (NTD8), EC 3.1.3.5, 3.1.3.89
   DGMP C10H12N5O7P + H2O -> Deoxyguanosine + Phosphate  (cytosol)
   Genes: surE [KPN_03106]

101. Nucleoside triphosphate tripolyhydrolase (NTPTP1), EC 3.1.5.1
   DGTP C10H12N5O13P3 + H2O -> Deoxyguanosine + Inorganic triphosphate  (cytosol)
   Genes: dgt [KPN_00175]

102. Ribonucleoside-diphosphate reductase (GDP) (glutaredoxin) (RNDR2b)
   GDP C10H12N5O11P2 + Glutaredoxin (reduced) -> DGDP C10H12N5O10P2 + Glutaredoxin (oxidized) + H2O  (cytosol)
   Genes: (nrdE [KPN_03006] and nrdF [KPN_03007] and grxA [KPN_00880]) or (nrdF [KPN_03007] and nrdE [KPN_03006] and ydhD [KPN_01992]) or (nrdE [KPN_03006] and nrdF [KPN_03007] and grxC [KPN_03954])

103. Ribonucleoside-triphosphate reductase (ATP) (flavodoxin) (RNTR1c)
   ATP C10H12N5O13P3 + Flavodoxin (reduced) - obsolete -> DATP C10H12N5O12P3 + Flavodoxin (oxidized) - obsolete + H2O  (cytosol)
   Genes: (fldA [KPN_00707] and nrdD [KPN_04646] and fpr [KPN_04002] and nrdG [KPN_04645]) or (fldB [KPN_03323] and nrdD [KPN_04646] and fpr [KPN_04002] and nrdG [KPN_04645]) or (nrdD [KPN_04646] and fldB [KPN_03323]) or (nrdD [KPN_04646] and fldA [KPN_00707])

104. Ribonucleoside-triphosphate reductase (GTP) (flavodoxin) (RNTR2c)
   Flavodoxin (reduced) - obsolete + GTP C10H12N5O14P3 -> DGTP C10H12N5O13P3 + Flavodoxin (oxidized) - obsolete + H2O  (cytosol)
   Genes: (fldA [KPN_00707] and nrdD [KPN_04646] and fpr [KPN_04002] and nrdG [KPN_04645]) or (nrdD [KPN_04646] and fldB [KPN_03323]) or (nrdD [KPN_04646] and fldA [KPN_00707]) or (fldB [KPN_03323] and nrdD [KPN_04646] and fpr [KPN_04002] and nrdG [KPN_04645])

105. Cytidine deaminase (CYTD), EC 3.5.4.5
   Cytidine + H2O + H+ -> Ammonium + Uridine  (cytosol)
   Genes: cdd [KPN_02584]

106. Cytidine kinase (GTP) (CYTDK2), EC 2.7.1.213, 2.7.1.48
   Cytidine + GTP C10H12N5O14P3 -> CMP C9H12N3O8P + GDP C10H12N5O11P2 + H+  (cytosol)
   Genes: udk [KPN_02519]

107. Cytidylate kinase (CMP) (CYTK1), EC 2.7.4.14, 2.7.4.25
   ATP C10H12N5O13P3 + CMP C9H12N3O8P <-> ADP C10H12N5O10P2 + CDP C9H12N3O11P2  (cytosol)
   Genes: cmk [KPN_00937]

108. Nucleoside-diphosphate kinase (ATP:CDP) (NDPK3), EC 2.7.4.6
   ATP C10H12N5O13P3 + CDP C9H12N3O11P2 <-> ADP C10H12N5O10P2 + CTP C9H12N3O14P3  (cytosol)
   Genes: ndk [KPN_02848] or adk [KPN_00456]

109. Nucleoside-triphosphatase (CTP) (NTP5), EC 3.6.1.15, 3.6.1.5
   CTP C9H12N3O14P3 + H2O -> CDP C9H12N3O11P2 + H+ + Phosphate  (cytosol)
   Genes: yjeQ [KPN_04558]

110. Ribonucleoside-diphosphate reductase (CDP) (RNDR3), EC 1.17.4.1
   CDP C9H12N3O11P2 + Reduced thioredoxin -> DCDP C9H12N3O10P2 + H2O + Oxidized thioredoxin  (cytosol)
   Genes: (nrdA [KPN_02642] and nrdB [KPN_02643] and trxC [KPN_02905]) or (nrdA [KPN_02642] and trxA [KPN_04282] and nrdB [KPN_02643])

111. Cytidylate kinase (dCMP) (CYTK2), EC 2.7.4.13, 2.7.4.14, 2.7.4.25
   ATP C10H12N5O13P3 + DCMP C9H12N3O7P <-> ADP C10H12N5O10P2 + DCDP C9H12N3O10P2  (cytosol)
   Genes: cmk [KPN_00937]

112. Nucleoside-diphosphate kinase (ATP:dCDP) (NDPK7), EC 2.7.4.6
   ATP C10H12N5O13P3 + DCDP C9H12N3O10P2 <-> ADP C10H12N5O10P2 + DCTP C9H12N3O13P3  (cytosol)
   Genes: ndk [KPN_02848] or adk [KPN_00456]

113. DCTP deaminase (DCTPD), EC 3.5.4.13
   DCTP C9H12N3O13P3 + H2O + H+ -> DUTP C9H11N2O14P3 + Ammonium  (cytosol)
   Genes: dcd [KPN_02518]

114. Nucleoside triphosphate pyrophosphorylase (dctp) (NTPP3), EC 3.6.1.12, 3.6.1.65, 3.6.1.9
   DCTP C9H12N3O13P3 + H2O -> DCMP C9H12N3O7P + H+ + Diphosphate  (cytosol)
   Genes: mazG [KPN_03125] or nudG [KPN_01211] or yfaO [KPN_02657]

115. 5'-nucleotidase (dCMP) (NTD3), EC 3.1.3.5, 3.1.3.89
   DCMP C9H12N3O7P + H2O -> Deoxycytidine + Phosphate  (cytosol)
   Genes: surE [KPN_03106]

116. Deoxycytidine deaminase (DCYTD), EC 3.5.4.5
   Deoxycytidine + H2O + H+ -> Deoxyuridine + Ammonium  (cytosol)
   Genes: cdd [KPN_02584]

117. Ribonucleoside-diphosphate reductase (CDP) (glutaredoxin) (RNDR3b)
   CDP C9H12N3O11P2 + Glutaredoxin (reduced) -> DCDP C9H12N3O10P2 + Glutaredoxin (oxidized) + H2O  (cytosol)
   Genes: (nrdE [KPN_03006] and nrdF [KPN_03007] and grxC [KPN_03954]) or (nrdE [KPN_03006] and nrdF [KPN_03007] and grxA [KPN_00880]) or (nrdE [KPN_03006] and ydhD [KPN_01992] and nrdF [KPN_03007])

118. Nucleoside triphosphate pyrophosphorylase (ctp) (NTPP4), EC 3.6.1.65, 3.6.1.8, 3.6.1.9
   CTP C9H12N3O14P3 + H2O -> CMP C9H12N3O8P + H+ + Diphosphate  (cytosol)
   Genes: mazG [KPN_03125] or nudG [KPN_01211]

119. 5'-nucleotidase (CMP) (NTD4), EC 3.1.3.5, 3.1.3.91
   CMP C9H12N3O8P + H2O -> Cytidine + Phosphate  (cytosol)
   Genes: surE [KPN_03106]

120. Ribonucleoside-triphosphate reductase (CTP) (flavodoxin) (RNTR3c)
   CTP C9H12N3O14P3 + Flavodoxin (reduced) - obsolete -> DCTP C9H12N3O13P3 + Flavodoxin (oxidized) - obsolete + H2O  (cytosol)
   Genes: (nrdD [KPN_04646] and fldB [KPN_03323]) or (fldA [KPN_00707] and nrdD [KPN_04646] and fpr [KPN_04002] and nrdG [KPN_04645]) or (fldB [KPN_03323] and nrdD [KPN_04646] and fpr [KPN_04002] and nrdG [KPN_04645]) or (nrdD [KPN_04646] and fldA [KPN_00707])